Cardiolipin Biosynthesis CL(20:4(5Z,8Z,11Z,14Z)/16:0/20:2(11Z,14Z)/14:0) (SMP0233554)

Organism: Homo sapiens
Category: Metabolite Pathway / Metabolic

Description:
Cardiolipin (CL) is an important component of the inner mitochondrial membrane where it constitutes about 20% of the total lipid composition. It is essential for the optimal function of numerous enzymes that are involved in mitochondrial energy metabolism (Wikipedia). Cardiolipin biosynthesis occurs mainly in the mitochondria, but there also exists an alternative synthesis route for CDP-diacylglycerol that takes place in the endoplasmic reticulum. This second route may supplement this pathway. All membrane-localized enzymes are coloured dark green in the image. First, dihydroxyacetone phosphate (or glycerone phosphate) from glycolysis is used by the cytosolic enzyme glycerol-3-phosphate dehydrogenase [NAD(+)] to synthesize sn-glycerol 3-phosphate. Second, the mitochondrial outer membrane enzyme glycerol-3-phosphate acyltransferase esterifies an acyl-group to the sn-1 position of sn-glycerol 3-phosphate to form 1-acyl-sn-glycerol 3-phosphate (lysophosphatidic acid or LPA). Third, the enzyme 1-acyl-sn-glycerol-3-phosphate acyltransferase converts LPA into phosphatidic acid (PA or 1,2-diacyl-sn-glycerol 3-phosphate) by esterifying an acyl-group to the sn-2 position of the glycerol backbone. PA is then transferred to the inner mitochondrial membrane to continue cardiolipin synthesis. Fourth, magnesium-dependent phosphatidate cytidylyltransferase catalyzes the conversion of PA into CDP-diacylglycerol. Fifth, CDP-diacylglycerol--glycerol-3-phosphate 3-phosphatidyltransferase synthesizes phosphatidylglycerophosphate (PGP). Sixth, phosphatidylglycerophosphatase and protein-tyrosine phosphatase dephosphorylates PGP to form phosphatidylglycerol (PG). Last, cardiolipin synthase catalyzes the synthesis of cardiolipin by transferring a phosphatidyl group from a second CDP-diacylglycerol to PG. It requires a divalent metal cation cofactor.

Reactions among these elements:
1. Cytidine triphosphate + PA(20:4(5Z,8Z,11Z,14Z)/16:0) => Pyrophosphate + CDP-DG(20:4(5Z,8Z,11Z,14Z)/16:0); enzyme: Phosphatidate cytidylyltransferase 2 (CDS2)
2. Dihydroxyacetone phosphate + NADH => Glycerol 3-phosphate + NAD; enzyme: Glycerol-3-phosphate dehydrogenase [NAD(+)], cytoplasmic (GPD1)
3. CDP-DG(20:4(5Z,8Z,11Z,14Z)/16:0) + Glycerol 3-phosphate => PGP(20:4(5Z,8Z,11Z,14Z)/16:0) + Cytidine monophosphate; enzyme: CDP-diacylglycerol--glycerol-3-phosphate 3-phosphatidyltransferase, mitochondrial (PGS1)
4. Arachidonyl-CoA + Glycerol 3-phosphate => Coenzyme A + LysoPA(20:4(5Z,8Z,11Z,14Z)/0:0); enzyme: Glycerol-3-phosphate acyltransferase (GPAM)

Proteins:
Glycerol-3-phosphate dehydrogenase [NAD(+)], cytoplasmic (GPD1, P21695); 1-Acyl-sn-glycerol-3-phosphate acyltransferase epsilon (AGPAT5, Q9NUQ2); Phosphatidate cytidylyltransferase 2 (CDS2, O95674); CDP-diacylglycerol--glycerol-3-phosphate 3-phosphatidyltransferase, mitochondrial (PGS1, Q32NB8); Phosphatidylglycerophosphatase and protein-tyrosine phosphatase 1 (PTPMT1, Q8WUK0); Cardiolipin synthase (CRLS1, Q9UJA2); Glycerol-3-phosphate acyltransferase

Genes in the diagram:
GPAM

Metabolites:
Arachidonyl-CoA; CDP-DG(20:4(5Z,8Z,11Z,14Z)/16:0); Coenzyme A; Cytidine monophosphate; Cytidine triphosphate; Dihydroxyacetone phosphate; Glycerol 3-phosphate; Hydrogen Ion; LysoPA(20:4(5Z,8Z,11Z,14Z)/0:0); NAD; NADH; PA(20:4(5Z,8Z,11Z,14Z)/16:0); PG(16:0/16:0); PGP(20:4(5Z,8Z,11Z,14Z)/16:0); Phosphate; Pyrophosphate; Water

References:
PMID 16678169, PMID 21173190, PMID 22409430, PMID 18238778, PMID 16460752, PMID 24549054, PMID 7772607, PMID 14702039, PMID 17974005